modelSCE_SOD (edkerk/pcSecYeastSpecies): Transport (part 26 of 43)
Organism: Saccharomyces cerevisiae S288C
9744 reactions and 290 genes.
The model file names no subsystems; reactions are grouped by the subsystem or pathway that their identifiers have in BiGG, VMH, KEGG or MetaCyc, so a group may be only a fragment of its pathway.

- YJR001W_folding [vacuolar membrane] => r_1187_complex [cytoplasm]. r_1187_complex_formation, no gene assigned.
- YJR001W_folding [vacuolar membrane] => r_1197_complex [cytoplasm]. r_1197_complex_formation, no gene assigned.
- YJR001W_folding [vacuolar membrane] => r_1203_complex [cytoplasm]. r_1203_complex_formation, no gene assigned.
- YJR001W_folding [vacuolar membrane] => r_1209_complex [cytoplasm]. r_1209_complex_formation, no gene assigned.
- YJR001W_folding [vacuolar membrane] => r_1221_2_complex [cytoplasm]. r_1221_2_complex_formation, no gene assigned.
- H2O [cytoplasm] + YJR013W_translocate_3 [cytoplasm] => YJR013W [endoplasmic reticulum] + YJR013W_sp [endoplasmic reticulum]. YJR013W Signal peptidase, no gene assigned.
- YJR013W_sp [endoplasmic reticulum] => YJR013W_sp [cytoplasm]. YJR013W_export sp to cytosol, no gene assigned.
- YJR013W_GPI_G1 [endoplasmic reticulum] => palmitate [endoplasmic reticulum membrane] + YJR013W_GPI_G2 [endoplasmic reticulum]. YJR013W_GPI_removes the acyl chain from the inositol_Bst1p, no gene assigned.
- 8 Ubiquitin_for_Transfer [cytoplasm] + YJR013W_GPI_G6_misf_G5 [endoplasmic reticulum] => 8 Ubiquitin [cytoplasm] + YJR013W_GPI_G6_misf_G6 [cytoplasm]. YJR013W GPI G6 ERADM sec Sbh1p Sss1p Ssh1p Cdc48p Ubx2p Ufd1p Npl4p complex, no gene assigned.
- YJR013W_GPI_G6_GPI_G1_COP [endoplasmic reticulum] => YJR013W_GPI_G6_GPI_G2_COP [cytoplasm]. YJR013W_GPI_G6_COPII_GPI_ERGLB_Sec13p_Sec31p_Sec16p_Sed4p_Sec5p_Sec17p COPII formation, no gene assigned.
- H2O [cytoplasm] + GTP [cytoplasm] + YJR013W_GPI_G6_GPI_G2_COP [cytoplasm] => H+ [cytoplasm] + phosphate [cytoplasm] + GDP [cytoplasm] + YJR013W_GPI_G6 [Golgi]. YJR013W_GPI_G6_COPII_GPI_ERGLB_Ypt1p_Uso1p_bug1p_Bet3p_Bet5p_Trs20p_Trs23p_Trs31p_Trs33p COPII fusion, no gene assigned.
- 2 H2O [cytoplasm] + 2 GTP [cytoplasm] + YJR013W_GPI_G6_mature [Golgi] => 2 H+ [cytoplasm] + 2 phosphate [cytoplasm] + 2 GDP [cytoplasm] + YJR013W_GPI_G6_mature_COPI_G1 [cytoplasm]. YJR013W GPI G6 mature GLER COPI formation Arf1p Gea1p Gea2p Rer1p Erd2p Cop1p Sec26p Sec27p Sec21p Ret2p Sec28p Ret3p, no gene assigned.
- YJR013W_GPI_G6_mature_COPI_G1 [cytoplasm] => YJR013W_mature [endoplasmic reticulum]. YJR013W GPI G6 mature GLER COPI uncoating and fission Rer1p Ret2p Cop1p Sec27p Sec21p Bet1p, no gene assigned.
- YJR013W_mature [endoplasmic reticulum] => YJR013W_folding [endoplasmic reticulum membrane]. YJR013W_GPI_G6_mature_GLER3_final demand, no gene assigned.
- YJR016C_peptide [cytoplasm] => YJR016C_peptide [mitochondrion]. Importing YJR016C into m, no gene assigned.
- YJR016C_subunit [mitochondrion] => YJR016C_subunit [cytoplasm]. export YJR016C subunit from m, no gene assigned.
- YJR019C_peptide [cytoplasm] => YJR019C_peptide [mitochondrion]. Importing YJR019C into m, no gene assigned.
- YJR019C_subunit [mitochondrion] => YJR019C_subunit [cytoplasm]. export YJR019C subunit from m, no gene assigned.
- 20 H2O [cytoplasm] + 20 ATP [cytoplasm] + YJR040W_translocate_3 [cytoplasm] => 20 H+ [cytoplasm] + 20 phosphate [cytoplasm] + 20 ADP [cytoplasm] + YJR040W [endoplasmic reticulum]. YJR040W_Post_translation_PSTA_sec_BIP_NEFS_complex, no gene assigned.
- 8 Ubiquitin_for_Transfer [cytoplasm] + YJR040W_misf_G5 [endoplasmic reticulum] => 8 Ubiquitin [cytoplasm] + YJR040W_misf_G6 [cytoplasm]. YJR040W_Survaliancecplx formation of misfoled protein_Yos9p_Hrd1p_Hrd3p, no gene assigned.
- YJR040W_COP_coated [endoplasmic reticulum] => YJR040W_COP_coated [cytoplasm]. YJR040W_COPII_common_ERGLA_Sec12p_Sar1p_Sec23p_Sec24p_Erv29p COPII formation, no gene assigned.
- H2O [cytoplasm] + GTP [cytoplasm] + YJR040W_COP_coated [cytoplasm] => H+ [cytoplasm] + phosphate [cytoplasm] + GDP [cytoplasm] + YJR040W [Golgi]. YJR040W_COPII_common_ERGLA_Ypt1p_Uso1p_bug1p_Bet3p_Bet5p_Trs20p_Trs23p_Trs31p_Trs33p COPII fusion, no gene assigned.
- H2O [cytoplasm] + GTP [cytoplasm] + YJR040W_mature [Golgi] => H+ [cytoplasm] + phosphate [cytoplasm] + GDP [cytoplasm] + YJR040W_folding [cell envelope]. YJR040W mature LDSV Arf1p Sec3p Sec5p Sec6p Sec8p Sec10p Sec15p Exo70p Exo84p Sec4p Chc1p Clc1p, no gene assigned.
- YJR040W_folding [cell envelope] => r_4263_fwd_complex [cytoplasm]. r_4263_fwd_complex_formation, no gene assigned.
- YJR040W_folding [cell envelope] => r_4263_rvs_complex [cytoplasm]. r_4263_rvs_complex_formation, no gene assigned.
- YJR048W_peptide [cytoplasm] => YJR048W_peptide [mitochondrion]. Importing YJR048W into m, no gene assigned.
- YJR048W_subunit [mitochondrion] => YJR048W_subunit [cytoplasm]. export YJR048W subunit from m, no gene assigned.
- YJR051W_peptide [cytoplasm] => YJR051W_peptide [mitochondrion]. Importing YJR051W into m, no gene assigned.
- YJR051W_subunit [mitochondrion] => YJR051W_subunit [cytoplasm]. export YJR051W subunit from m, no gene assigned.
- YJR057W_peptide [cytoplasm] => YJR057W_peptide [nucleus]. Importing YJR057W into n, no gene assigned.
- YJR057W_subunit [nucleus] => YJR057W_subunit [cytoplasm]. export YJR057W subunit from n, no gene assigned.
- 5 H2O [cytoplasm] + 5 ATP [cytoplasm] + YJR073C_translocate_3 [cytoplasm] => 5 H+ [cytoplasm] + 5 phosphate [cytoplasm] + 5 ADP [cytoplasm] + YJR073C [endoplasmic reticulum]. YJR073C_Post_translation_PSTA_sec_BIP_NEFS_complex, no gene assigned.
- 8 Ubiquitin_for_Transfer [cytoplasm] + YJR073C_misf_G5 [endoplasmic reticulum] => 8 Ubiquitin [cytoplasm] + YJR073C_misf_G6 [cytoplasm]. YJR073C_Survaliancecplx formation of misfoled protein_Yos9p_Hrd1p_Hrd3p, no gene assigned.
- YJR073C_COP_coated [endoplasmic reticulum] => YJR073C_COP_coated [cytoplasm]. YJR073C_COPII_common_ERGLA_Sec12p_Sar1p_Sec23p_Sec24p_Erv29p COPII formation, no gene assigned.
- H2O [cytoplasm] + GTP [cytoplasm] + YJR073C_COP_coated [cytoplasm] => H+ [cytoplasm] + phosphate [cytoplasm] + GDP [cytoplasm] + YJR073C [Golgi]. YJR073C_COPII_common_ERGLA_Ypt1p_Uso1p_bug1p_Bet3p_Bet5p_Trs20p_Trs23p_Trs31p_Trs33p COPII fusion, no gene assigned.
- H2O [cytoplasm] + GTP [cytoplasm] + YJR073C_mature [Golgi] => H+ [cytoplasm] + phosphate [cytoplasm] + GDP [cytoplasm] + YJR073C_folding [cell envelope]. YJR073C mature LDSV Arf1p Sec3p Sec5p Sec6p Sec8p Sec10p Sec15p Exo70p Exo84p Sec4p Chc1p Clc1p, no gene assigned.
- YJR073C_folding [cell envelope] => r_2488_2_complex [cytoplasm]. r_2488_2_complex_formation, no gene assigned.
- YJR073C_folding [cell envelope] => r_2489_2_complex [cytoplasm]. r_2489_2_complex_formation, no gene assigned.
- YJR073C_folding [cell envelope] => r_2490_2_complex [cytoplasm]. r_2490_2_complex_formation, no gene assigned.
- YJR073C_folding [cell envelope] => r_2491_2_complex [cytoplasm]. r_2491_2_complex_formation, no gene assigned.
- YJR073C_folding [cell envelope] => r_2492_2_complex [cytoplasm]. r_2492_2_complex_formation, no gene assigned.
- YJR073C_folding [cell envelope] => r_2493_2_complex [cytoplasm]. r_2493_2_complex_formation, no gene assigned.
- YJR073C_folding [cell envelope] => r_2494_2_complex [cytoplasm]. r_2494_2_complex_formation, no gene assigned.
- YJR073C_folding [cell envelope] => r_2495_2_complex [cytoplasm]. r_2495_2_complex_formation, no gene assigned.
- YJR073C_folding [cell envelope] => r_2496_complex [cytoplasm]. r_2496_complex_formation, no gene assigned.
- YJR073C_folding [cell envelope] => r_2497_complex [cytoplasm]. r_2497_complex_formation, no gene assigned.
- YJR073C_folding [cell envelope] => r_2498_complex [cytoplasm]. r_2498_complex_formation, no gene assigned.
- YJR073C_folding [cell envelope] => r_2499_complex [cytoplasm]. r_2499_complex_formation, no gene assigned.
- YJR073C_folding [cell envelope] => r_2500_complex [cytoplasm]. r_2500_complex_formation, no gene assigned.
- YJR073C_folding [cell envelope] => r_2501_complex [cytoplasm]. r_2501_complex_formation, no gene assigned.
- YJR073C_folding [cell envelope] => r_2502_complex [cytoplasm]. r_2502_complex_formation, no gene assigned.
- YJR073C_folding [cell envelope] => r_2503_complex [cytoplasm]. r_2503_complex_formation, no gene assigned.
- YJR073C_folding [cell envelope] => r_2504_complex [cytoplasm]. r_2504_complex_formation, no gene assigned.
- YJR073C_folding [cell envelope] => r_2505_complex [cytoplasm]. r_2505_complex_formation, no gene assigned.
- YJR073C_folding [cell envelope] => r_2506_complex [cytoplasm]. r_2506_complex_formation, no gene assigned.
- YJR073C_folding [cell envelope] => r_2507_complex [cytoplasm]. r_2507_complex_formation, no gene assigned.
- YJR073C_folding [cell envelope] => r_2508_complex [cytoplasm]. r_2508_complex_formation, no gene assigned.
- YJR073C_folding [cell envelope] => r_2509_complex [cytoplasm]. r_2509_complex_formation, no gene assigned.
- YJR073C_folding [cell envelope] => r_2510_complex [cytoplasm]. r_2510_complex_formation, no gene assigned.
- YJR073C_folding [cell envelope] => r_2511_complex [cytoplasm]. r_2511_complex_formation, no gene assigned.
- YJR077C_peptide [cytoplasm] => YJR077C_peptide [mitochondrion]. Importing YJR077C into m, no gene assigned.
- YJR077C_subunit [mitochondrion] => YJR077C_subunit [cytoplasm]. export YJR077C subunit from m, no gene assigned.
- YJR095W_peptide [cytoplasm] => YJR095W_peptide [mitochondrion]. Importing YJR095W into m, no gene assigned.
- YJR095W_subunit [mitochondrion] => YJR095W_subunit [cytoplasm]. export YJR095W subunit from m, no gene assigned.
- 4 H2O [cytoplasm] + 4 ATP [cytoplasm] + YJR104C_translocate_3 [cytoplasm] => 4 H+ [cytoplasm] + 4 phosphate [cytoplasm] + 4 ADP [cytoplasm] + YJR104C [endoplasmic reticulum]. YJR104C_Post_translation_PSTA_sec_BIP_NEFS_complex, no gene assigned.
- 8 Ubiquitin_for_Transfer [cytoplasm] + YJR104C_DSB_misf_G5 [endoplasmic reticulum] => 8 Ubiquitin [cytoplasm] + YJR104C_DSB_misf_G6 [cytoplasm]. YJR104C_DSB_Survaliancecplx formation of misfoled protein_Yos9p_Hrd1p_Hrd3p, no gene assigned.
- YJR104C_DSB_COP_coated [endoplasmic reticulum] => YJR104C_DSB_COP_coated [cytoplasm]. YJR104C_DSB_COPII_common_ERGLA_Sec12p_Sar1p_Sec23p_Sec24p_Erv29p COPII formation, no gene assigned.
- H2O [cytoplasm] + GTP [cytoplasm] + YJR104C_DSB_COP_coated [cytoplasm] => H+ [cytoplasm] + phosphate [cytoplasm] + GDP [cytoplasm] + YJR104C_DSB [Golgi]. YJR104C_DSB_COPII_common_ERGLA_Ypt1p_Uso1p_bug1p_Bet3p_Bet5p_Trs20p_Trs23p_Trs31p_Trs33p COPII fusion, no gene assigned.
- YJR104C_DSB_mature [Golgi] => YJR104C_folding [cytoplasm]. YJR104C DSB mature transportFromGolgiToOthercompartment, no gene assigned.
- YJR105W_peptide [cytoplasm] => YJR105W_peptide [nucleus]. Importing YJR105W into n, no gene assigned.
- YJR105W_subunit [nucleus] => YJR105W_subunit [cytoplasm]. export YJR105W subunit from n, no gene assigned.
- YJR121W_peptide [cytoplasm] => YJR121W_peptide [mitochondrion]. Importing YJR121W into m, no gene assigned.
- YJR121W_subunit [mitochondrion] => YJR121W_subunit [cytoplasm]. export YJR121W subunit from m, no gene assigned.
- H2O [cytoplasm] + YJR131W_translocate_3 [cytoplasm] => YJR131W [endoplasmic reticulum] + YJR131W_sp [endoplasmic reticulum]. YJR131W Signal peptidase, no gene assigned.
- YJR131W_sp [endoplasmic reticulum] => YJR131W_sp [cytoplasm]. YJR131W_export sp to cytosol, no gene assigned.
- 8 Ubiquitin_for_Transfer [cytoplasm] + YJR131W_DSB_M9_misf_G5 [endoplasmic reticulum] => 8 Ubiquitin [cytoplasm] + YJR131W_DSB_M9_misf_G6 [cytoplasm]. YJR131W DSB M9 ERADM sec Sbh1p Sss1p Ssh1p Cdc48p Ubx2p Ufd1p Npl4p complex, no gene assigned.
- YJR131W_DSB_M9_misf_G6 [cytoplasm] => 6 N-acetyl-alpha-D-glucosamine 1-phosphate [cytoplasm] + 21 D-mannose [endoplasmic reticulum] + YJR131W_misfolding [cytoplasm]. YJR131W DSB M9 ERAD sec Dsk2p Rad23p Png1p Uba1p complex, no gene assigned.
- YJR131W_DSB_M8_COP_coated [endoplasmic reticulum] => YJR131W_DSB_M8_COP_coated [cytoplasm]. YJR131W_DSB_M8_COPII_common_ERGLA_Sec12p_Sar1p_Sec23p_Sec24p_Erv29p COPII formation, no gene assigned.
- H2O [cytoplasm] + GTP [cytoplasm] + YJR131W_DSB_M8_COP_coated [cytoplasm] => H+ [cytoplasm] + phosphate [cytoplasm] + GDP [cytoplasm] + YJR131W_DSB_M8 [Golgi]. YJR131W_DSB_M8_COPII_common_ERGLA_Ypt1p_Uso1p_bug1p_Bet3p_Bet5p_Trs20p_Trs23p_Trs31p_Trs33p COPII fusion, no gene assigned.
- 2 H2O [cytoplasm] + 2 GTP [cytoplasm] + YJR131W_DSB_M8_GNG_G4_mature [Golgi] => 2 H+ [cytoplasm] + 2 phosphate [cytoplasm] + 2 GDP [cytoplasm] + YJR131W_DSB_M8_GNG_G4_mature_COPI_G1 [cytoplasm]. YJR131W DSB M8 GNG G4 mature GLER COPI formation Arf1p Gea1p Gea2p Rer1p Erd2p Cop1p Sec26p Sec27p Sec21p Ret2p Sec28p Ret3p, no gene assigned.
- YJR131W_DSB_M8_GNG_G4_mature_COPI_G1 [cytoplasm] => YJR131W_mature [endoplasmic reticulum]. YJR131W DSB M8 GNG G4 mature GLER COPI uncoating and fission Rer1p Ret2p Cop1p Sec27p Sec21p Bet1p, no gene assigned.
- YJR131W_mature [endoplasmic reticulum] => YJR131W_folding [endoplasmic reticulum membrane]. YJR131W_DSB_M8_GNG_G4_mature_GLER3_final demand, no gene assigned.
- YJR131W_folding [endoplasmic reticulum membrane] => r_4271_1_fwd_complex [cytoplasm]. r_4271_1_fwd_complex_formation, no gene assigned.
- YJR131W_folding [endoplasmic reticulum membrane] => r_4271_1_rvs_complex [cytoplasm]. r_4271_1_rvs_complex_formation, no gene assigned.
- YJR131W_folding [endoplasmic reticulum membrane] => r_4272_1_fwd_complex [cytoplasm]. r_4272_1_fwd_complex_formation, no gene assigned.
- YJR131W_folding [endoplasmic reticulum membrane] => r_4272_1_rvs_complex [cytoplasm]. r_4272_1_rvs_complex_formation, no gene assigned.
- YJR139C_peptide [cytoplasm] => YJR139C_peptide [nucleus]. Importing YJR139C into n, no gene assigned.
- YJR139C_subunit [nucleus] => YJR139C_subunit [cytoplasm]. export YJR139C subunit from n, no gene assigned.
- 19 H2O [cytoplasm] + 19 ATP [cytoplasm] + YJR143C_translocate_3 [cytoplasm] => 19 H+ [cytoplasm] + 19 phosphate [cytoplasm] + 19 ADP [cytoplasm] + YJR143C [endoplasmic reticulum]. YJR143C_Post_translation_PSTA_sec_BIP_NEFS_complex, no gene assigned.
- 8 Ubiquitin_for_Transfer [cytoplasm] + YJR143C_M9_misf_G5 [endoplasmic reticulum] => 8 Ubiquitin [cytoplasm] + YJR143C_M9_misf_G6 [cytoplasm]. YJR143C M9 ERADM sec Sbh1p Sss1p Ssh1p Cdc48p Ubx2p Ufd1p Npl4p complex, no gene assigned.
- YJR143C_M9_misf_G6 [cytoplasm] => 2 N-acetyl-alpha-D-glucosamine 1-phosphate [cytoplasm] + 7 D-mannose [endoplasmic reticulum] + YJR143C_misfolding [cytoplasm]. YJR143C M9 ERAD sec Dsk2p Rad23p Png1p Uba1p complex, no gene assigned.
- YJR143C_M8_COP_coated [endoplasmic reticulum] => YJR143C_M8_COP_coated [cytoplasm]. YJR143C_M8_COPII_common_ERGLA_Sec12p_Sar1p_Sec23p_Sec24p_Erv29p COPII formation, no gene assigned.
- H2O [cytoplasm] + GTP [cytoplasm] + YJR143C_M8_COP_coated [cytoplasm] => H+ [cytoplasm] + phosphate [cytoplasm] + GDP [cytoplasm] + YJR143C_M8 [Golgi]. YJR143C_M8_COPII_common_ERGLA_Ypt1p_Uso1p_bug1p_Bet3p_Bet5p_Trs20p_Trs23p_Trs31p_Trs33p COPII fusion, no gene assigned.
- 2 H2O [cytoplasm] + 2 GTP [cytoplasm] + YJR143C_M8_GNG_G4_mature [Golgi] => 2 H+ [cytoplasm] + 2 phosphate [cytoplasm] + 2 GDP [cytoplasm] + YJR143C_M8_GNG_G4_mature_COPI_G1 [cytoplasm]. YJR143C M8 GNG G4 mature GLER COPI formation Arf1p Gea1p Gea2p Rer1p Erd2p Cop1p Sec26p Sec27p Sec21p Ret2p Sec28p Ret3p, no gene assigned.
- YJR143C_M8_GNG_G4_mature_COPI_G1 [cytoplasm] => YJR143C_mature [endoplasmic reticulum]. YJR143C M8 GNG G4 mature GLER COPI uncoating and fission Rer1p Ret2p Cop1p Sec27p Sec21p Bet1p, no gene assigned.
- YJR143C_mature [endoplasmic reticulum] => YJR143C_folding [endoplasmic reticulum membrane]. YJR143C_M8_GNG_G4_mature_GLER3_final demand, no gene assigned.
- YJR143C_folding [endoplasmic reticulum membrane] => r_0362_3_complex [cytoplasm]. r_0362_3_complex_formation, no gene assigned.
- 14 H2O [cytoplasm] + 14 ATP [cytoplasm] + YJR152W_translocate_3 [cytoplasm] => 14 H+ [cytoplasm] + 14 phosphate [cytoplasm] + 14 ADP [cytoplasm] + YJR152W [endoplasmic reticulum]. YJR152W_Post_translation_PSTA_sec_BIP_NEFS_complex, no gene assigned.
- 8 Ubiquitin_for_Transfer [cytoplasm] + YJR152W_misf_G5 [endoplasmic reticulum] => 8 Ubiquitin [cytoplasm] + YJR152W_misf_G6 [cytoplasm]. YJR152W_Survaliancecplx formation of misfoled protein_Yos9p_Hrd1p_Hrd3p, no gene assigned.
- YJR152W_COP_coated [endoplasmic reticulum] => YJR152W_COP_coated [cytoplasm]. YJR152W_COPII_common_ERGLA_Sec12p_Sar1p_Sec23p_Sec24p_Erv29p COPII formation, no gene assigned.
- H2O [cytoplasm] + GTP [cytoplasm] + YJR152W_COP_coated [cytoplasm] => H+ [cytoplasm] + phosphate [cytoplasm] + GDP [cytoplasm] + YJR152W [Golgi]. YJR152W_COPII_common_ERGLA_Ypt1p_Uso1p_bug1p_Bet3p_Bet5p_Trs20p_Trs23p_Trs31p_Trs33p COPII fusion, no gene assigned.
- H2O [cytoplasm] + GTP [cytoplasm] + YJR152W_mature [Golgi] => H+ [cytoplasm] + phosphate [cytoplasm] + GDP [cytoplasm] + YJR152W_folding [cell envelope]. YJR152W mature LDSV Arf1p Sec3p Sec5p Sec6p Sec8p Sec10p Sec15p Exo70p Exo84p Sec4p Chc1p Clc1p, no gene assigned.
- YJR152W_folding [cell envelope] => r_1113_complex [cytoplasm]. r_1113_complex_formation, no gene assigned.
- YJR152W_folding [cell envelope] => r_4361_1_fwd_complex [cytoplasm]. r_4361_1_fwd_complex_formation, no gene assigned.
- YJR152W_folding [cell envelope] => r_4361_1_rvs_complex [cytoplasm]. r_4361_1_rvs_complex_formation, no gene assigned.
- YJR152W_folding [cell envelope] => r_4387_1_fwd_complex [cytoplasm]. r_4387_1_fwd_complex_formation, no gene assigned.
- YJR152W_folding [cell envelope] => r_4387_1_rvs_complex [cytoplasm]. r_4387_1_rvs_complex_formation, no gene assigned.
- YJR152W_folding [cell envelope] => r_4398_1_fwd_complex [cytoplasm]. r_4398_1_fwd_complex_formation, no gene assigned.
- YJR152W_folding [cell envelope] => r_4398_1_rvs_complex [cytoplasm]. r_4398_1_rvs_complex_formation, no gene assigned.
- YJR152W_folding [cell envelope] => r_4402_1_fwd_complex [cytoplasm]. r_4402_1_fwd_complex_formation, no gene assigned.
- YJR152W_folding [cell envelope] => r_4402_1_rvs_complex [cytoplasm]. r_4402_1_rvs_complex_formation, no gene assigned.
- YJR152W_folding [cell envelope] => r_4404_1_fwd_complex [cytoplasm]. r_4404_1_fwd_complex_formation, no gene assigned.
- YJR152W_folding [cell envelope] => r_4404_1_rvs_complex [cytoplasm]. r_4404_1_rvs_complex_formation, no gene assigned.
- YJR152W_folding [cell envelope] => r_4408_1_fwd_complex [cytoplasm]. r_4408_1_fwd_complex_formation, no gene assigned.
- YJR152W_folding [cell envelope] => r_4408_1_rvs_complex [cytoplasm]. r_4408_1_rvs_complex_formation, no gene assigned.
- YJR152W_folding [cell envelope] => r_4424_1_fwd_complex [cytoplasm]. r_4424_1_fwd_complex_formation, no gene assigned.
- YJR152W_folding [cell envelope] => r_4424_1_rvs_complex [cytoplasm]. r_4424_1_rvs_complex_formation, no gene assigned.
- YJR152W_folding [cell envelope] => r_4429_1_fwd_complex [cytoplasm]. r_4429_1_fwd_complex_formation, no gene assigned.
- YJR152W_folding [cell envelope] => r_4429_1_rvs_complex [cytoplasm]. r_4429_1_rvs_complex_formation, no gene assigned.
- YJR152W_folding [cell envelope] => r_4437_1_fwd_complex [cytoplasm]. r_4437_1_fwd_complex_formation, no gene assigned.
- YJR152W_folding [cell envelope] => r_4437_1_rvs_complex [cytoplasm]. r_4437_1_rvs_complex_formation, no gene assigned.
- YJR152W_folding [cell envelope] => r_4448_1_fwd_complex [cytoplasm]. r_4448_1_fwd_complex_formation, no gene assigned.
- YJR152W_folding [cell envelope] => r_4448_1_rvs_complex [cytoplasm]. r_4448_1_rvs_complex_formation, no gene assigned.
- YJR152W_folding [cell envelope] => r_4471_1_fwd_complex [cytoplasm]. r_4471_1_fwd_complex_formation, no gene assigned.
- YJR152W_folding [cell envelope] => r_4471_1_rvs_complex [cytoplasm]. r_4471_1_rvs_complex_formation, no gene assigned.
- YJR152W_folding [cell envelope] => r_4473_1_fwd_complex [cytoplasm]. r_4473_1_fwd_complex_formation, no gene assigned.
- YJR152W_folding [cell envelope] => r_4473_1_rvs_complex [cytoplasm]. r_4473_1_rvs_complex_formation, no gene assigned.
- H2O [cytoplasm] + YJR153W_translocate_3 [cytoplasm] => YJR153W [endoplasmic reticulum] + YJR153W_sp [endoplasmic reticulum]. YJR153W Signal peptidase, no gene assigned.
- YJR153W_sp [endoplasmic reticulum] => YJR153W_sp [cytoplasm]. YJR153W_export sp to cytosol, no gene assigned.
- 8 Ubiquitin_for_Transfer [cytoplasm] + YJR153W_M9_misf_G5 [endoplasmic reticulum] => 8 Ubiquitin [cytoplasm] + YJR153W_M9_misf_G6 [cytoplasm]. YJR153W_M9_Survaliancecplx formation of misfoled protein_Yos9p_Hrd1p_Hrd3p, no gene assigned.
- YJR153W_M9_misf_G6 [cytoplasm] => 4 N-acetyl-alpha-D-glucosamine 1-phosphate [cytoplasm] + 14 D-mannose [endoplasmic reticulum] + YJR153W_misfolding [cytoplasm]. YJR153W M9 ERAD sec Dsk2p Rad23p Png1p Uba1p complex, no gene assigned.
- YJR153W_M8_COP_coated [endoplasmic reticulum] => YJR153W_M8_COP_coated [cytoplasm]. YJR153W_M8_COPII_common_ERGLA_Sec12p_Sar1p_Sec23p_Sec24p_Erv29p COPII formation, no gene assigned.
- H2O [cytoplasm] + GTP [cytoplasm] + YJR153W_M8_COP_coated [cytoplasm] => H+ [cytoplasm] + phosphate [cytoplasm] + GDP [cytoplasm] + YJR153W_M8 [Golgi]. YJR153W_M8_COPII_common_ERGLA_Ypt1p_Uso1p_bug1p_Bet3p_Bet5p_Trs20p_Trs23p_Trs31p_Trs33p COPII fusion, no gene assigned.
- H2O [cytoplasm] + GTP [cytoplasm] + YJR153W_M8_GNG_G4_mature [Golgi] => H+ [cytoplasm] + phosphate [cytoplasm] + GDP [cytoplasm] + YJR153W_M8_GNG_G4_mature [cell envelope]. YJR153W M8 GNG G4 mature HDSVI Arf1p Pep12p Swa2p Chc1p Clc1p Apl4p Apl2p Apm1p Aps1p, no gene assigned.
- H2O [cytoplasm] + GTP [cytoplasm] + YJR153W_M8_GNG_G4_mature [cell envelope] => H+ [cytoplasm] + phosphate [cytoplasm] + GDP [cytoplasm] + YJR153W_folding [extracellular]. YJR153W M8 GNG G4 mature HDSVII Vps1p Chc1p Clc1p, no gene assigned.
- YJR153W_folding [extracellular] => r_0365_complex [cytoplasm]. r_0365_complex_formation, no gene assigned.
- 14 H2O [cytoplasm] + 14 ATP [cytoplasm] + YJR158W_translocate_3 [cytoplasm] => 14 H+ [cytoplasm] + 14 phosphate [cytoplasm] + 14 ADP [cytoplasm] + YJR158W [endoplasmic reticulum]. YJR158W_Post_translation_PSTA_sec_BIP_NEFS_complex, no gene assigned.
- 8 Ubiquitin_for_Transfer [cytoplasm] + YJR158W_misf_G5 [endoplasmic reticulum] => 8 Ubiquitin [cytoplasm] + YJR158W_misf_G6 [cytoplasm]. YJR158W_Survaliancecplx formation of misfoled protein_Yos9p_Hrd1p_Hrd3p, no gene assigned.
- YJR158W_COP_coated [endoplasmic reticulum] => YJR158W_COP_coated [cytoplasm]. YJR158W_COPII_common_ERGLA_Sec12p_Sar1p_Sec23p_Sec24p_Erv29p COPII formation, no gene assigned.
- H2O [cytoplasm] + GTP [cytoplasm] + YJR158W_COP_coated [cytoplasm] => H+ [cytoplasm] + phosphate [cytoplasm] + GDP [cytoplasm] + YJR158W [Golgi]. YJR158W_COPII_common_ERGLA_Ypt1p_Uso1p_bug1p_Bet3p_Bet5p_Trs20p_Trs23p_Trs31p_Trs33p COPII fusion, no gene assigned.
- H2O [cytoplasm] + GTP [cytoplasm] + YJR158W_mature [Golgi] => H+ [cytoplasm] + phosphate [cytoplasm] + GDP [cytoplasm] + YJR158W_folding [cell envelope]. YJR158W mature LDSV Arf1p Sec3p Sec5p Sec6p Sec8p Sec10p Sec15p Exo70p Exo84p Sec4p Chc1p Clc1p, no gene assigned.
- YJR158W_folding [cell envelope] => r_1134_12_complex [cytoplasm]. r_1134_12_complex_formation, no gene assigned.
- YJR158W_folding [cell envelope] => r_1139_12_complex [cytoplasm]. r_1139_12_complex_formation, no gene assigned.
- YJR158W_folding [cell envelope] => r_1166_14_complex [cytoplasm]. r_1166_14_complex_formation, no gene assigned.
- YJR158W_folding [cell envelope] => r_1717_3_fwd_complex [cytoplasm]. r_1717_3_fwd_complex_formation, no gene assigned.
- YJR158W_folding [cell envelope] => r_1717_3_rvs_complex [cytoplasm]. r_1717_3_rvs_complex_formation, no gene assigned.
- YJR158W_folding [cell envelope] => r_1908_3_fwd_complex [cytoplasm]. r_1908_3_fwd_complex_formation, no gene assigned.
- YJR158W_folding [cell envelope] => r_1908_3_rvs_complex [cytoplasm]. r_1908_3_rvs_complex_formation, no gene assigned.
- YJR158W_folding [cell envelope] => r_1910_12_fwd_complex [cytoplasm]. r_1910_12_fwd_complex_formation, no gene assigned.
- YJR158W_folding [cell envelope] => r_1910_12_rvs_complex [cytoplasm]. r_1910_12_rvs_complex_formation, no gene assigned.
- YJR158W_folding [cell envelope] => r_4395_12_fwd_complex [cytoplasm]. r_4395_12_fwd_complex_formation, no gene assigned.
- YJR158W_folding [cell envelope] => r_4395_12_rvs_complex [cytoplasm]. r_4395_12_rvs_complex_formation, no gene assigned.
- 15 H2O [cytoplasm] + 15 ATP [cytoplasm] + YJR160C_translocate_3 [cytoplasm] => 15 H+ [cytoplasm] + 15 phosphate [cytoplasm] + 15 ADP [cytoplasm] + YJR160C [endoplasmic reticulum]. YJR160C_Post_translation_PSTA_sec_BIP_NEFS_complex, no gene assigned.
- 8 Ubiquitin_for_Transfer [cytoplasm] + YJR160C_misf_G5 [endoplasmic reticulum] => 8 Ubiquitin [cytoplasm] + YJR160C_misf_G6 [cytoplasm]. YJR160C_Survaliancecplx formation of misfoled protein_Yos9p_Hrd1p_Hrd3p, no gene assigned.
- YJR160C_COP_coated [endoplasmic reticulum] => YJR160C_COP_coated [cytoplasm]. YJR160C_COPII_common_ERGLA_Sec12p_Sar1p_Sec23p_Sec24p_Erv29p COPII formation, no gene assigned.
- H2O [cytoplasm] + GTP [cytoplasm] + YJR160C_COP_coated [cytoplasm] => H+ [cytoplasm] + phosphate [cytoplasm] + GDP [cytoplasm] + YJR160C [Golgi]. YJR160C_COPII_common_ERGLA_Ypt1p_Uso1p_bug1p_Bet3p_Bet5p_Trs20p_Trs23p_Trs31p_Trs33p COPII fusion, no gene assigned.
- H2O [cytoplasm] + GTP [cytoplasm] + YJR160C_mature [Golgi] => H+ [cytoplasm] + phosphate [cytoplasm] + GDP [cytoplasm] + YJR160C_folding [cell envelope]. YJR160C mature LDSV Arf1p Sec3p Sec5p Sec6p Sec8p Sec10p Sec15p Exo70p Exo84p Sec4p Chc1p Clc1p, no gene assigned.
- YJR160C_folding [cell envelope] => r_1166_15_complex [cytoplasm]. r_1166_15_complex_formation, no gene assigned.
- YJR160C_folding [cell envelope] => r_1227_4_complex [cytoplasm]. r_1227_4_complex_formation, no gene assigned.
- 10 H2O [cytoplasm] + 10 ATP [cytoplasm] + YKL004W_translocate_3 [cytoplasm] => 10 H+ [cytoplasm] + 10 phosphate [cytoplasm] + 10 ADP [cytoplasm] + YKL004W [endoplasmic reticulum]. YKL004W_Post_translation_PSTA_sec_BIP_NEFS_complex, no gene assigned.
- 8 Ubiquitin_for_Transfer [cytoplasm] + YKL004W_M9_misf_G5 [endoplasmic reticulum] => 8 Ubiquitin [cytoplasm] + YKL004W_M9_misf_G6 [cytoplasm]. YKL004W_M9_Survaliancecplx formation of misfoled protein_Yos9p_Hrd1p_Hrd3p, no gene assigned.
- YKL004W_M9_misf_G6 [cytoplasm] => 2 N-acetyl-alpha-D-glucosamine 1-phosphate [cytoplasm] + 7 D-mannose [endoplasmic reticulum] + YKL004W_misfolding [cytoplasm]. YKL004W M9 ERAD sec Dsk2p Rad23p Png1p Uba1p complex, no gene assigned.
- YKL004W_M8_COP_coated [endoplasmic reticulum] => YKL004W_M8_COP_coated [cytoplasm]. YKL004W_M8_COPII_common_ERGLA_Sec12p_Sar1p_Sec23p_Sec24p_Erv29p COPII formation, no gene assigned.
- H2O [cytoplasm] + GTP [cytoplasm] + YKL004W_M8_COP_coated [cytoplasm] => H+ [cytoplasm] + phosphate [cytoplasm] + GDP [cytoplasm] + YKL004W_M8 [Golgi]. YKL004W_M8_COPII_common_ERGLA_Ypt1p_Uso1p_bug1p_Bet3p_Bet5p_Trs20p_Trs23p_Trs31p_Trs33p COPII fusion, no gene assigned.
- 10 H2O [cytoplasm] + 10 ATP [cytoplasm] + YKL008C_translocate_3 [cytoplasm] => 10 H+ [cytoplasm] + 10 phosphate [cytoplasm] + 10 ADP [cytoplasm] + YKL008C [endoplasmic reticulum]. YKL008C_Post_translation_PSTA_sec_BIP_NEFS_complex, no gene assigned.
- 8 Ubiquitin_for_Transfer [cytoplasm] + YKL008C_M9_misf_G5 [endoplasmic reticulum] => 8 Ubiquitin [cytoplasm] + YKL008C_M9_misf_G6 [cytoplasm]. YKL008C M9 ERADM sec Sbh1p Sss1p Ssh1p Cdc48p Ubx2p Ufd1p Npl4p complex, no gene assigned.
- YKL008C_M9_misf_G6 [cytoplasm] => 2 N-acetyl-alpha-D-glucosamine 1-phosphate [cytoplasm] + 7 D-mannose [endoplasmic reticulum] + YKL008C_misfolding [cytoplasm]. YKL008C M9 ERAD sec Dsk2p Rad23p Png1p Uba1p complex, no gene assigned.
- YKL008C_M8_COP_coated [endoplasmic reticulum] => YKL008C_M8_COP_coated [cytoplasm]. YKL008C_M8_COPII_common_ERGLA_Sec12p_Sar1p_Sec23p_Sec24p_Erv29p COPII formation, no gene assigned.
- H2O [cytoplasm] + GTP [cytoplasm] + YKL008C_M8_COP_coated [cytoplasm] => H+ [cytoplasm] + phosphate [cytoplasm] + GDP [cytoplasm] + YKL008C_M8 [Golgi]. YKL008C_M8_COPII_common_ERGLA_Ypt1p_Uso1p_bug1p_Bet3p_Bet5p_Trs20p_Trs23p_Trs31p_Trs33p COPII fusion, no gene assigned.
- 2 H2O [cytoplasm] + 2 GTP [cytoplasm] + YKL008C_M8_GNG_G4_mature [Golgi] => 2 H+ [cytoplasm] + 2 phosphate [cytoplasm] + 2 GDP [cytoplasm] + YKL008C_M8_GNG_G4_mature_COPI_G1 [cytoplasm]. YKL008C M8 GNG G4 mature GLER COPI formation Arf1p Gea1p Gea2p Rer1p Erd2p Cop1p Sec26p Sec27p Sec21p Ret2p Sec28p Ret3p, no gene assigned.
- YKL008C_M8_GNG_G4_mature_COPI_G1 [cytoplasm] => YKL008C_mature [endoplasmic reticulum]. YKL008C M8 GNG G4 mature GLER COPI uncoating and fission Rer1p Ret2p Cop1p Sec27p Sec21p Bet1p, no gene assigned.
- YKL008C_mature [endoplasmic reticulum] => YKL008C_folding [endoplasmic reticulum membrane]. YKL008C_M8_GNG_G4_mature_GLER3_final demand, no gene assigned.
- YMR298W_folding [endoplasmic reticulum membrane] + YKL008C_folding [endoplasmic reticulum membrane] => r_0263_2_complex [cytoplasm]. r_0263_2_complex_formation, no gene assigned.
- YMR298W_folding [endoplasmic reticulum membrane] + YKL008C_folding [endoplasmic reticulum membrane] => r_0264_2_complex [cytoplasm]. r_0264_2_complex_formation, no gene assigned.
- YMR298W_folding [endoplasmic reticulum membrane] + YKL008C_folding [endoplasmic reticulum membrane] => r_0265_2_complex [cytoplasm]. r_0265_2_complex_formation, no gene assigned.
- YMR298W_folding [endoplasmic reticulum membrane] + YKL008C_folding [endoplasmic reticulum membrane] => r_0266_2_complex [cytoplasm]. r_0266_2_complex_formation, no gene assigned.
- YKL016C_peptide [cytoplasm] => YKL016C_peptide [mitochondrion]. Importing YKL016C into m, no gene assigned.
- YKL016C_subunit [mitochondrion] => YKL016C_subunit [cytoplasm]. export YKL016C subunit from m, no gene assigned.
- YKL026C_peptide [cytoplasm] => YKL026C_peptide [mitochondrion]. Importing YKL026C into m, no gene assigned.
- YKL026C_subunit [mitochondrion] => YKL026C_subunit [cytoplasm]. export YKL026C subunit from m, no gene assigned.
- YKL029C_peptide [cytoplasm] => YKL029C_peptide [mitochondrion]. Importing YKL029C into m, no gene assigned.
- YKL029C_subunit [mitochondrion] => YKL029C_subunit [cytoplasm]. export YKL029C subunit from m, no gene assigned.
- YKL055C_peptide [cytoplasm] => YKL055C_peptide [mitochondrion]. Importing YKL055C into m, no gene assigned.
- YKL055C_subunit [mitochondrion] => YKL055C_subunit [cytoplasm]. export YKL055C subunit from m, no gene assigned.
- 10 H2O [cytoplasm] + 10 ATP [cytoplasm] + YKL080W_translocate_3 [cytoplasm] => 10 H+ [cytoplasm] + 10 phosphate [cytoplasm] + 10 ADP [cytoplasm] + YKL080W [endoplasmic reticulum]. YKL080W_Post_translation_PSTA_sec_BIP_NEFS_complex, no gene assigned.
- 8 Ubiquitin_for_Transfer [cytoplasm] + YKL080W_misf_G5 [endoplasmic reticulum] => 8 Ubiquitin [cytoplasm] + YKL080W_misf_G6 [cytoplasm]. YKL080W_Survaliancecplx formation of misfoled protein_Yos9p_Hrd1p_Hrd3p, no gene assigned.
- YKL080W_COP_coated [endoplasmic reticulum] => YKL080W_COP_coated [cytoplasm]. YKL080W_COPII_common_ERGLA_Sec12p_Sar1p_Sec23p_Sec24p_Erv29p COPII formation, no gene assigned.
- H2O [cytoplasm] + GTP [cytoplasm] + YKL080W_COP_coated [cytoplasm] => H+ [cytoplasm] + phosphate [cytoplasm] + GDP [cytoplasm] + YKL080W [Golgi]. YKL080W_COPII_common_ERGLA_Ypt1p_Uso1p_bug1p_Bet3p_Bet5p_Trs20p_Trs23p_Trs31p_Trs33p COPII fusion, no gene assigned.
- 4 H2O [cytoplasm] + 4 GTP [cytoplasm] + YKL080W_mature [Golgi] => 4 H+ [cytoplasm] + 4 phosphate [cytoplasm] + 4 GDP [cytoplasm] + YKL080W_folding [vacuolar membrane]. YKL080W_mature_Direct vacuol transit pathway_Apl6p_Aps3p_Apm3p_Apl5p_Vam3p_Clc1p_Chc1p_Arf1p_Swa2p_Vps1p, no gene assigned.
- YKL085W_peptide [cytoplasm] => YKL085W_peptide [mitochondrion]. Importing YKL085W into m, no gene assigned.
- YKL085W_subunit [mitochondrion] => YKL085W_subunit [cytoplasm]. export YKL085W subunit from m, no gene assigned.
- YKL087C_peptide [cytoplasm] => YKL087C_peptide [mitochondrion]. Importing YKL087C into m, no gene assigned.
- YKL087C_subunit [mitochondrion] => YKL087C_subunit [cytoplasm]. export YKL087C subunit from m, no gene assigned.
- 8 H2O [cytoplasm] + 8 ATP [cytoplasm] + YKL094W_translocate_3 [cytoplasm] => 8 H+ [cytoplasm] + 8 phosphate [cytoplasm] + 8 ADP [cytoplasm] + YKL094W [endoplasmic reticulum]. YKL094W_Post_translation_PSTA_sec_BIP_NEFS_complex, no gene assigned.
- 8 Ubiquitin_for_Transfer [cytoplasm] + YKL094W_misf_G5 [endoplasmic reticulum] => 8 Ubiquitin [cytoplasm] + YKL094W_misf_G6 [cytoplasm]. YKL094W_Survaliancecplx formation of misfoled protein_Yos9p_Hrd1p_Hrd3p, no gene assigned.
- YKL094W_COP_coated [endoplasmic reticulum] => YKL094W_COP_coated [cytoplasm]. YKL094W_COPII_common_ERGLA_Sec12p_Sar1p_Sec23p_Sec24p_Erv29p COPII formation, no gene assigned.
- H2O [cytoplasm] + GTP [cytoplasm] + YKL094W_COP_coated [cytoplasm] => H+ [cytoplasm] + phosphate [cytoplasm] + GDP [cytoplasm] + YKL094W [Golgi]. YKL094W_COPII_common_ERGLA_Ypt1p_Uso1p_bug1p_Bet3p_Bet5p_Trs20p_Trs23p_Trs31p_Trs33p COPII fusion, no gene assigned.
- 2 H2O [cytoplasm] + 2 GTP [cytoplasm] + YKL094W_mature [Golgi] => 2 H+ [cytoplasm] + 2 phosphate [cytoplasm] + 2 GDP [cytoplasm] + YKL094W_mature_COPI_G1 [cytoplasm]. YKL094W mature GLER COPI formation Arf1p Gea1p Gea2p Rer1p Erd2p Cop1p Sec26p Sec27p Sec21p Ret2p Sec28p Ret3p, no gene assigned.
- YKL094W_mature_COPI_G1 [cytoplasm] => YKL094W_mature [endoplasmic reticulum]. YKL094W mature GLER COPI uncoating and fission Rer1p Ret2p Cop1p Sec27p Sec21p Bet1p, no gene assigned.
- 13 H2O [cytoplasm] + 13 ATP [cytoplasm] + YKL103C_translocate_3 [cytoplasm] => 13 H+ [cytoplasm] + 13 phosphate [cytoplasm] + 13 ADP [cytoplasm] + YKL103C [endoplasmic reticulum]. YKL103C_Post_translation_PSTA_sec_BIP_NEFS_complex, no gene assigned.
- 8 Ubiquitin_for_Transfer [cytoplasm] + YKL103C_M9_misf_G5 [endoplasmic reticulum] => 8 Ubiquitin [cytoplasm] + YKL103C_M9_misf_G6 [cytoplasm]. YKL103C_M9_Survaliancecplx formation of misfoled protein_Yos9p_Hrd1p_Hrd3p, no gene assigned.
- YKL103C_M9_misf_G6 [cytoplasm] => 6 N-acetyl-alpha-D-glucosamine 1-phosphate [cytoplasm] + 21 D-mannose [endoplasmic reticulum] + YKL103C_misfolding [cytoplasm]. YKL103C M9 ERAD sec Dsk2p Rad23p Png1p Uba1p complex, no gene assigned.
- YKL103C_M8_COP_coated [endoplasmic reticulum] => YKL103C_M8_COP_coated [cytoplasm]. YKL103C_M8_COPII_common_ERGLA_Sec12p_Sar1p_Sec23p_Sec24p_Erv29p COPII formation, no gene assigned.
- H2O [cytoplasm] + GTP [cytoplasm] + YKL103C_M8_COP_coated [cytoplasm] => H+ [cytoplasm] + phosphate [cytoplasm] + GDP [cytoplasm] + YKL103C_M8 [Golgi]. YKL103C_M8_COPII_common_ERGLA_Ypt1p_Uso1p_bug1p_Bet3p_Bet5p_Trs20p_Trs23p_Trs31p_Trs33p COPII fusion, no gene assigned.
- 4 H2O [cytoplasm] + 4 GTP [cytoplasm] + YKL103C_M8_GNG_G4_mature [Golgi] => 4 H+ [cytoplasm] + 4 phosphate [cytoplasm] + 4 GDP [cytoplasm] + YKL103C_M8_GNG_G4_mature_CPY_G1 [vacuole]. YKL103C M8 GNG G4 mature CPYI Gga1p Gga2p Arf1p Apl4p Apl2p Apm1p Aps1p Chc1p Clc1p Pep12p Vps45p Vps5p Swa2p, no gene assigned.
- H2O [cytoplasm] + ATP [cytoplasm] + YKL103C_M8_GNG_G4_mature_CPY_G1 [vacuole] => H+ [cytoplasm] + phosphate [cytoplasm] + ADP [cytoplasm] + YKL103C_folding [vacuole]. YKL103C M8 GNG G4 mature CPYII Vps4p Vps27p Apl6p Aps3p Apm3p Apl5p Vam3p, no gene assigned.
- 12 YKL103C_folding [vacuole] => r_4203_fwd_complex [cytoplasm]. r_4203_fwd_complex_formation, no gene assigned.
- 12 YKL103C_folding [vacuole] => r_4203_rvs_complex [cytoplasm]. r_4203_rvs_complex_formation, no gene assigned.
- 12 YKL103C_folding [vacuole] => r_4204_fwd_complex [cytoplasm]. r_4204_fwd_complex_formation, no gene assigned.
- 12 YKL103C_folding [vacuole] => r_4204_rvs_complex [cytoplasm]. r_4204_rvs_complex_formation, no gene assigned.
- YKL106W_peptide [cytoplasm] => YKL106W_peptide [mitochondrion]. Importing YKL106W into m, no gene assigned.
- YKL106W_subunit [mitochondrion] => YKL106W_subunit [cytoplasm]. export YKL106W subunit from m, no gene assigned.
- YKL120W_peptide [cytoplasm] => YKL120W_peptide [mitochondrion]. Importing YKL120W into m, no gene assigned.
- YKL120W_subunit [mitochondrion] => YKL120W_subunit [cytoplasm]. export YKL120W subunit from m, no gene assigned.
- YKL132C_peptide [cytoplasm] => YKL132C_peptide [mitochondrion]. Importing YKL132C into m, no gene assigned.
- YKL132C_subunit [mitochondrion] => YKL132C_subunit [cytoplasm]. export YKL132C subunit from m, no gene assigned.
- YKL141W_peptide [cytoplasm] => YKL141W_peptide [mitochondrion]. Importing YKL141W into m, no gene assigned.
- YKL141W_subunit [mitochondrion] => YKL141W_subunit [cytoplasm]. export YKL141W subunit from m, no gene assigned.
- 17 H2O [cytoplasm] + 17 ATP [cytoplasm] + YKL146W_translocate_3 [cytoplasm] => 17 H+ [cytoplasm] + 17 phosphate [cytoplasm] + 17 ADP [cytoplasm] + YKL146W [endoplasmic reticulum]. YKL146W_Post_translation_PSTA_sec_BIP_NEFS_complex, no gene assigned.
- 8 Ubiquitin_for_Transfer [cytoplasm] + YKL146W_misf_G5 [endoplasmic reticulum] => 8 Ubiquitin [cytoplasm] + YKL146W_misf_G6 [cytoplasm]. YKL146W_Survaliancecplx formation of misfoled protein_Yos9p_Hrd1p_Hrd3p, no gene assigned.
- YKL146W_COP_coated [endoplasmic reticulum] => YKL146W_COP_coated [cytoplasm]. YKL146W_COPII_common_ERGLA_Sec12p_Sar1p_Sec23p_Sec24p_Erv29p COPII formation, no gene assigned.
- H2O [cytoplasm] + GTP [cytoplasm] + YKL146W_COP_coated [cytoplasm] => H+ [cytoplasm] + phosphate [cytoplasm] + GDP [cytoplasm] + YKL146W [Golgi]. YKL146W_COPII_common_ERGLA_Ypt1p_Uso1p_bug1p_Bet3p_Bet5p_Trs20p_Trs23p_Trs31p_Trs33p COPII fusion, no gene assigned.
- 4 H2O [cytoplasm] + 4 GTP [cytoplasm] + YKL146W_mature [Golgi] => 4 H+ [cytoplasm] + 4 phosphate [cytoplasm] + 4 GDP [cytoplasm] + YKL146W_folding [vacuolar membrane]. YKL146W_mature_Direct vacuol transit pathway_Apl6p_Aps3p_Apm3p_Apl5p_Vam3p_Clc1p_Chc1p_Arf1p_Swa2p_Vps1p, no gene assigned.
- YKL146W_folding [vacuolar membrane] => r_1188_1_complex [cytoplasm]. r_1188_1_complex_formation, no gene assigned.